One subsystem of Bacteroides sp. 2_1_33B (cgj-tang/MAMBO_MCMC_run), a genome-scale metabolic model of Bacteroides sp.: 6 reactions and 6 genes.
The model file names no subsystems; reactions are grouped by the subsystem or pathway that their identifiers have in BiGG, VMH, KEGG or MetaCyc, so a group may be only a fragment of its pathway.

reaction | equation | compartment | EC | gene rule | PMID
O-acetylhomoserine (thiol)-lyase | O-Acetyl-L-homoserine + Hydrogen sulfide => acetate + proton + L-homocysteine | cytosol | 2.5.1.49 | 469589.3.peg.1406 [g81] or 469589.3.peg.3117 [g82] | -
cystathionine beta-synthase | L-homocysteine + L-serine => L-cystathionine + Water | cytosol | 4.2.1.22 | - | -
cystathionine g-lyase | L-cystathionine + Water => 2-Oxobutanoate + L-cysteine + Ammonium | cytosol | 4.4.1.1 | - | -
homoserine O-succinyltransferase | L-homoserine + Succinyl-CoA => Coenzyme A + O-Succinyl-L-homoserine | cytosol | 2.3.1.46 | 0000000.0.peg.1211 [g392] | -
O-succinylhomoserine lyase (H2S), irreversible | Hydrogen sulfide + O-Succinyl-L-homoserine => proton + L-homocysteine + Succinate | cytosol | 4.2.99.9 | 0000000.0.peg.1406 [g634] or 0000000.0.peg.3117 [g635] | -
methionine adenosyltransferase | ATP + Water + L-methionine => S-Adenosyl-L-methionine + hydrogenphosphate + Diphosphate | cytosol | 1.1.1.40 | 0000000.0.peg.2980 [g456] | -

Genes: 469589.3.peg.1406, 469589.3.peg.3117, 0000000.0.peg.1211, 0000000.0.peg.2980, 0000000.0.peg.1406, 0000000.0.peg.3117

Subsystem: Methionine Metabolism